Lactobacillus paralimentarius DSM 19674 (Tjmoutinho/Lactobacillus): Reactions with no subsystem (part 1 of 2)
Organism: Companilactobacillus paralimentarius
261 reactions and 225 genes.

reaction | equation | compartment | EC | gene rule | PMID
rxn00390_c: N-Acyl-L-aspartate amidohydrolase | H2O + N-Acyl-L-aspartate <-> L-Aspartate + Carboxylic acid | cytosol | 3.5.1.15 | 1423788_._3_._peg_._721 | -
rxn12637_c: aminopeptidase | H2O + gly-asp-L <-> Glycine + L-Aspartate | cytosol | 3.4.13.18 | 1423788_._3_._peg_._1870 or 1423788_._3_._peg_._2658 | -
rxn12846_c: Gly-Phe aminopeptidase | H2O + Gly-Phe <-> Glycine + L-Phenylalanine | cytosol | 3.4.11.2 | 1423788_._3_._peg_._1870 or 1423788_._3_._peg_._2658 | -
rxn12641_c: aminopeptidase | H2O + L-alanylglycine <-> Glycine + L-Alanine | cytosol | 3.4.13.18 | 1423788_._3_._peg_._1870 or 1423788_._3_._peg_._2658 | -
rxn12847_c: Gly-Try aminopeptidase | H2O + Gly-Tyr <-> Glycine + L-Tyrosine | cytosol | 3.4.11.2 | 1423788_._3_._peg_._1870 or 1423788_._3_._peg_._2658 | -
rxn12646_c: aminopeptidase | H2O + Gly-Gln <-> Glycine + L-Glutamine | cytosol | 3.4.13.18 | 1423788_._3_._peg_._1870 or 1423788_._3_._peg_._2658 | -
rxn12844_c: Gly-Cys aminopeptidase | H2O + Gly-Cys <-> Glycine + L-Cysteine | cytosol | 3.4.11.2 | 1423788_._3_._peg_._1870 or 1423788_._3_._peg_._2658 | -
rxn12634_c: methionyl aminopeptidase | H2O + gly-glu-L <-> L-Glutamate + Glycine | cytosol | - | 1423788_._3_._peg_._1870 or 1423788_._3_._peg_._2658 | -
rxn01210_c: 10-Formyltetrahydrofolate:L-glutamate ligase (ADP-forming) | ATP + L-Glutamate + 10-Formyltetrahydrofolate -> ADP + Phosphate + H+ + 10-Formyl-THF-L-glutamate | cytosol | 6.3.2.12, 6.3.2.17 | (1423788_._3_._peg_._1737 or 1423788_._3_._peg_._2241) and (1423788_._3_._peg_._1737 or 1423788_._3_._peg_._2241) | -
rxn12640_c: methionyl aminopeptidase | H2O + ala-L-glu-L <-> L-Glutamate + L-Alanine | cytosol | - | 1423788_._3_._peg_._1870 or 1423788_._3_._peg_._2658 | -
rxn02339_c: 4-Hydroxy-L-glutamate:2-oxoglutarate aminotransferase | 2-Oxoglutarate + 4-Hydroxy-L-glutamate <-> L-Glutamate + 4-Hydroxy-2-oxoglutarate | cytosol | 2.6.1.23 | 1423788_._3_._peg_._1165 or 1423788_._3_._peg_._1417 or 1423788_._3_._peg_._2601 or 1423788_._3_._peg_._894 | -
rxn00181_c: ATP:L-glutamate 1-phosphotransferase | ATP + L-Glutamate + H+ <-> ADP + L-Glutamyl 1-phosphate | cytosol | 2.7.2.13 | 1423788_._3_._peg_._2828 | -
bio1: GramPositiveBiomass auto biomass | 41.2914 ATP + 0.00793966 NAD + 0.00793966 NADP + 0.00793966 CoA + 0.00793966 FAD + 0.00793966 Pyridoxal phosphate + 0.00793966 S-Adenosyl-L-methionine + 0.261005 L-Glutamate + 0.00793966 Heme + 0.00793966 Mn2+ + 0.409331 Glycine + 0.00793966 Zn2+ + 0.267561 L-Alanine + 0.0424026 GTP + 0.323695 L-Lysine + 0.148326 L-Aspartate + 0.00793966 GSH + 0.00793966 Sulfate + 0.193398 L-Arginine + 0.0261242 CTP + 0.261005 L-Glutamine + 0.216753 L-Serine + 0.00793966 TPP + 0.00793966 Cu2+ + 0.113498 L-Methionine + 0.0282247 UTP + 0.00793966 Ca2+ + 0.0544956 L-Tryptophan + 0.176189 L-Phenylalanine + 41.257 H+ + 0.11104 L-Tyrosine + 0.056954 L-Cysteine + 0.00793966 Tetrahydrofolate + 0.00793966 Cl- + 0.34746 L-Leucine + 0.0174032 dATP + 0.00793966 Putrescine + 0.0819482 L-Histidine + 0.161028 L-Proline + 0.148326 L-Asparagine + 0.00793966 Co2+ + 0.307716 L-Valine + 0.186842 L-Threonine + 0.00793966 Calomide + 0.00793966 10-Formyltetrahydrofolate + 0.00793966 K+ + 0.00793966 Riboflavin + 0.00947431 dGTP + 0.00793966 Mg + 0.00793966 Spermidine + 0.270429 L-Isoleucine + 0.00793966 5-Methyltetrahydrofolate + 0.00947431 dCTP + 0.0174032 TTP + 0.00793966 Siroheme + 0.00180606 Bactoprenyl diphosphate + 0.00793966 Fe2+ + 0.00793966 fe3 + 0.00180606 tcam + 0.00793966 ACP + 0.00793966 2-Demethylmenaquinone 8 + 0.00793966 Menaquinone 8 + 0.00858713 phosphatidylethanolamine dioctadecanoyl + 0.00858713 Phosphatidylglycerol dioctadecanoyl + 0.00793966 Ubiquinone-8 + 0.00180606 Peptidoglycan polymer (n subunits) + 0.00180606 glycerol teichoic acid (n=45), linked, unsubstituted + 0.00180606 glycerol teichoic acid (n=45), linked, D-ala substituted + 0.00180606 glycerol teichoic acid (n=45), linked, glucose substituted + 0.00858713 Diisoheptadecanoylphosphatidylethanolamine + 0.00858713 Dianteisoheptadecanoylphosphatidylethanolamine + 0.00858713 Diisoheptadecanoylphosphatidylglycerol + 0.00858713 Dianteisoheptadecanoylphosphatidylglycerol + 0.00180606 Stearoyllipoteichoic acid (n=24), linked, unsubstituted + 0.00180606 Isoheptadecanoyllipoteichoic acid (n=24), linked, unsubstituted + 0.00180606 Anteisoheptadecanoyllipoteichoic acid (n=24), linked, unsubstituted + 0.00180606 Stearoyllipoteichoic acid (n=24), linked, glucose substituted + 0.00180606 Isoheptadecanoyllipoteichoic acid (n=24), linked, glucose substituted + 0.00180606 Anteisoheptadecanoyllipoteichoic acid (n=24), linked, glucose substituted + 0.00180606 Stearoyllipoteichoic acid (n=24), linked, N-acetyl-D-glucosamine + 0.00180606 Isoheptadecanoyllipoteichoic acid (n=24), linked, N-acetyl-D-glucosamine + 0.00180606 Anteisoheptadecanoyllipoteichoic acid (n=24), linked, N-acetyl-D-glucosamine + 0.00180606 Stearoyllipoteichoic acid (n=24), linked, D-alanine substituted + 0.00180606 Isoheptadecanoyllipoteichoic acid (n=24), linked, D-alanine substituted + 0.00180606 Anteisoheptadecanoyllipoteichoic acid (n=24), linked, D-alanine substituted + 0.00858713 Stearoylcardiolipin (B. subtilis) + 0.00858713 Isoheptadecanoylcardiolipin (B. subtilis) + 0.00858713 Anteisoheptadecanoylcardiolipin (B. subtilis) + Protein biosynthesis + DNA replication + RNA transcription -> 45.354 H2O + 41.257 ADP + 41.2491 Phosphate + 0.184901 PPi + 0.00793966 Dimethylbenzimidazole + 0.00793966 Cobinamide + Biomass + 0.00793966 apo-ACP + 0.00722423 Peptidoglycan polymer (n-1 subunits) | cytosol | - | - | -
rxn10199_c: Peptidoglycan subunit synthesis | Undecaprenyl-diphospho-N-acetylmuramoyl--N-acetylglucosamine-L-ala-D-glu-meso-2-6-diaminopimeloyl-D-ala-D-ala + Peptidoglycan polymer (n-1 subunits) <-> Bactoprenyl diphosphate + Peptidoglycan polymer (n subunits) | cytosol | - | 1423788_._3_._peg_._1377 or 1423788_._3_._peg_._2030 or 1423788_._3_._peg_._454 or 1423788_._3_._peg_._760 | -
rxn10195_c: Teichoic acid (glucose substituted) export | Prenol-45n teichoic acid-glucose substituted + Peptidoglycan polymer (n-1 subunits) -> H+ + Undecaprenylphosphate + glycerol teichoic acid (n=45), linked, glucose substituted | cytosol | 3.6.3.40 | - | -
rxn10194_c: Teichoic acid (unsubstituted) export | Prenol-45n teichoic acid + Peptidoglycan polymer (n-1 subunits) -> H+ + Undecaprenylphosphate + glycerol teichoic acid (n=45), linked, unsubstituted | cytosol | 3.6.3.40 | - | -
rxn10196_c: Teichoic acid (D-alanine substituted) export | Prenol-45n teichoic acid-alanine substituted + Peptidoglycan polymer (n-1 subunits) -> H+ + Undecaprenylphosphate + glycerol teichoic acid (n=45), linked, D-ala substituted | cytosol | 3.6.3.40 | - | -
rxn12644_c: methionyl aminopeptidase | H2O + ala-L-Thr-L <-> L-Alanine + L-Threonine | cytosol | - | 1423788_._3_._peg_._1870 or 1423788_._3_._peg_._2658 | -
rxn12639_c: aminopeptidase | H2O + Ala-Gln <-> L-Alanine + L-Glutamine | cytosol | 3.4.13.18 | 1423788_._3_._peg_._1870 or 1423788_._3_._peg_._2658 | -
rxn12633_c: aminopeptidase | H2O + ala-L-asp-L <-> L-Alanine + L-Aspartate | cytosol | 3.4.13.18 | 1423788_._3_._peg_._1870 or 1423788_._3_._peg_._2658 | -
rxn12642_c: aminopeptidase | H2O + Ala-His <-> L-Alanine + L-Histidine | cytosol | 3.4.13.18 | 1423788_._3_._peg_._1870 or 1423788_._3_._peg_._2658 | -
rxn12636_c: methionyl aminopeptidase | H2O + H+ + met-L-ala-L <-> L-Alanine + L-Methionine | cytosol | - | 1423788_._3_._peg_._1870 or 1423788_._3_._peg_._2658 | -
rxn12635_c: aminopeptidase | H2O + Gly-Met <-> Glycine + L-Methionine | cytosol | 3.4.13.18 | 1423788_._3_._peg_._1870 or 1423788_._3_._peg_._2658 | -
rxn12845_c: Gly-Leu aminopeptidase | H2O + Gly-Leu <-> Glycine + L-Leucine | cytosol | 3.4.11.2 | 1423788_._3_._peg_._1870 or 1423788_._3_._peg_._2658 | -
rxn12645_c: methionyl aminopeptidase | H2O + gly-asn-L <-> Glycine + L-Asparagine | cytosol | - | 1423788_._3_._peg_._1870 or 1423788_._3_._peg_._2658 | -
rxn01854_c: N(alpha)-Benzyloxycarbonyl-L-leucine urethanehydrolase | H2O + H+ + N(alpha)-Benzyloxycarbonyl-L-leucine <-> CO2 + L-Leucine + Phenylcarbinol | cytosol | 3.5.1.64 | 1423788_._3_._peg_._1153 | -
rxn09310_c: thiazole phosphate synthesis | ATP + L-Tyrosine + L-Cysteine + 1-deoxy-D-xylulose5-phosphate -> H2O + CO2 + PPi + AMP + L-Alanine + 2 H+ + 4-Methyl-5--2-phosphoethyl-thiazole + 4-Hydroxy-benzylalcohol | cytosol | - | 1423788_._3_._peg_._1766 | -
rxn06062_c: O-Acylcarnitine acylhydrolase | H2O + O-Acylcarnitine <-> Carboxylic acid + H+ + Carnitine | cytosol | 3.1.1.28 | 1423788_._3_._peg_._2771 | -
rxn10298_c: palmitoyl-lipoteichoic acid synthesis (n=24), linked, glucose substituted | 24 UDP-glucose + Palmitoyllipoteichoic acid (n=24), linked, unsubstituted <-> 24 UDP + Palmitoyllipoteichoic acid (n=24), linked, glucose substituted | cytosol | 2.4.1.52 | 1423788_._3_._peg_._2598 | -
rxn05250_c: FACOAL160(ISO) | ATP + CoA + fa6 -> PPi + AMP + fa6coa | cytosol | 6.2.1.3 | 1423788_._3_._peg_._2336 or 1423788_._3_._peg_._2345 | -
rxn13783_c: DNA replication | -> DNA replication | cytosol | - | (1423788_._3_._peg_._1195 or 1423788_._3_._peg_._1440 or 1423788_._3_._peg_._747) and 1423788_._3_._peg_._1272 and 1423788_._3_._peg_._1289 and 1423788_._3_._peg_._1354 and 1423788_._3_._peg_._1884 and 1423788_._3_._peg_._1896 and 1423788_._3_._peg_._1897 and 1423788_._3_._peg_._1923 and 1423788_._3_._peg_._1939 and 1423788_._3_._peg_._1946 and 1423788_._3_._peg_._1947 and 1423788_._3_._peg_._2620 and 1423788_._3_._peg_._387 and 1423788_._3_._peg_._740 and 1423788_._3_._peg_._741 and 1423788_._3_._peg_._744 and 1423788_._3_._peg_._745 | -
rxn03046_c: ATP:guanidinoethyyl-methyl-phosphate phosphotransferase | ATP + Guanidinoethyl methyl phosphate <-> ADP + H+ + N'-Phosphoguanidinoethyl methyl phosphate | cytosol | 2.7.3.7 | 1423788_._3_._peg_._1018 | -
rxn00771_c: ATP:D-ribose-5-phosphate 1-phosphotransferase | ATP + H+ + ribose-5-phosphate <-> ADP + Ribose 1,5-bisphosphate | cytosol | 2.7.1.18 | 1423788_._3_._peg_._1706 | -
rxn10304_c: isopentadecanoyl-lipoteichoic acid synthesis (n=24), linked, glucose substituted | 24 UDP-glucose + Isopentadecanoyllipoteichoic acid (n=24), linked, unsubstituted <-> 24 UDP + Isopentadecanoyllipoteichoic acid (n=24), linked, glucose substituted | cytosol | 2.4.1.52 | 1423788_._3_._peg_._2598 | -
rxn10225_c: isohexadecanoyl-phosphatidate cytidylyltransferase | CTP + 1,2-diisohexadecanoyl-sn-glycerol 3-phosphate <-> PPi + H+ + CDP-1,2-diisohexadecanoylglycerol | cytosol | 2.7.7.41 | 1423788_._3_._peg_._1240 | -
rxn10264_c: isohexadecanoyl-CDPdiacylglycerol:sn-glycerol-3-phosphate 3-phosphatidyltransferase | Glycerol-3-phosphate + CDP-1,2-diisohexadecanoylglycerol <-> CMP + Diisohexadecanoylphosphatidylglycerophosphate | cytosol | 2.7.8.5 | 1423788_._3_._peg_._2780 | -
rxn03463_c: rxn03463 | CMP-N-acetylneuraminate + GT1a <-> CMP + H+ + GQ1 | cytosol | 2.4.99.8 | 1423788_._3_._peg_._1295 | -
rxn03465_c: Acylneuraminyl hydrolase | Neu5Ac + GT1b <-> H2O + GQ1 | cytosol | 3.2.1.18 | 1423788_._3_._peg_._141 or 1423788_._3_._peg_._1571 or 1423788_._3_._peg_._2329 or 1423788_._3_._peg_._2739 or 1423788_._3_._peg_._614 or 1423788_._3_._peg_._904 | -
rxn00816_c: Lactose galactohydrolase | H2O + LACT <-> D-Glucose + Galactose | cytosol | 3.2.1.108, 3.2.1.23 | (1423788_._3_._peg_._2045 or 1423788_._3_._peg_._2263 or 1423788_._3_._peg_._619) or (1423788_._3_._peg_._2045 or 1423788_._3_._peg_._2263 or 1423788_._3_._peg_._619) | -
rxn08934_c: Maltodextrin glucosidase (maltopentaose) | H2O + Maltopentaose <-> D-Glucose + Maltotetraose | cytosol | - | 1423788_._3_._peg_._2165 or 1423788_._3_._peg_._2254 or 1423788_._3_._peg_._468 or 1423788_._3_._peg_._632 | -
rxn00013_c: D-Glucose-1-phosphate:D-glucose-1-phosphate 6-phosphotransferase | 2 H+ + 2 Glucose-1-phosphate <-> D-Glucose + D-glucose-1,6-biphosphate | cytosol | 2.7.1.41 | 1423788_._3_._peg_._605 | -
rxn08935_c: Maltodextrin glucosidase (maltohexaose) | H2O + Maltohexaose <-> D-Glucose + Maltopentaose | cytosol | - | 1423788_._3_._peg_._2165 or 1423788_._3_._peg_._2254 or 1423788_._3_._peg_._468 or 1423788_._3_._peg_._632 | -
rxn08933_c: Maltodextrin glucosidase (maltotetraose) | H2O + Maltotetraose <-> D-Glucose + Amylotriose | cytosol | - | 1423788_._3_._peg_._2165 or 1423788_._3_._peg_._2254 or 1423788_._3_._peg_._468 or 1423788_._3_._peg_._632 | -
rxn00223_c: D-glucose aldose-ketose-isomerase | D-Glucose <-> D-Fructose | cytosol | 5.3.1.5 | 1423788_._3_._peg_._1581 | -
rxn00547_c: ATP:D-fructose 6-phosphotransferase | ATP + D-Fructose <-> ADP + H+ + D-fructose-6-phosphate | cytosol | 2.7.1.1, 2.7.1.4 | 1423788_._3_._peg_._672 | -
rxn00557_c: ITP:D-fructose-6-phosphate 1-phosphotransferase | ITP + D-fructose-6-phosphate <-> H+ + IDP + D-fructose-1,6-bisphosphate | cytosol | 2.7.1.11 | 1423788_._3_._peg_._2839 | -
rxn00556_c: UTP:D-fructose-6-phosphate 1-phosphotransferase | UTP + D-fructose-6-phosphate <-> UDP + H+ + D-fructose-1,6-bisphosphate | cytosol | 2.7.1.11 | 1423788_._3_._peg_._2839 | -
rxn04043_c: ADP:D-fructose-6-phosphate 1-phosphotransferase | ADP + D-fructose-6-phosphate <-> AMP + 2 H+ + D-fructose-1,6-bisphosphate | cytosol | 2.7.1.146 | 1423788_._3_._peg_._1956 or 1423788_._3_._peg_._2612 | -
rxn00554_c: CTP:D-fructose-6-phosphate 1-phosphotransferase | CTP + D-fructose-6-phosphate <-> H+ + CDP + D-fructose-1,6-bisphosphate | cytosol | 2.7.1.11 | 1423788_._3_._peg_._2839 | -
rxn00559_c: D-mannose-6-phosphate aldose-ketose-isomerase | D-mannose-6-phosphate <-> D-fructose-6-phosphate | cytosol | 5.3.1.8 | 1423788_._3_._peg_._406 | -
rxn00558_c: D-glucose-6-phosphate aldose-ketose-isomerase | D-glucose-6-phosphate <-> D-fructose-6-phosphate | cytosol | 5.3.1.9 | 1423788_._3_._peg_._1581 | -
rxn08936_c: Maltodextrin glucosidase (maltoheptaose) | H2O + Maltoheptaose <-> D-Glucose + Maltohexaose | cytosol | - | 1423788_._3_._peg_._2165 or 1423788_._3_._peg_._2254 or 1423788_._3_._peg_._468 or 1423788_._3_._peg_._632 | -
rxn09978_c: beta-glucosidase (methyl-alpha-D-glucoside) | H2O + alpha-Methyl-D-glucoside <-> D-Glucose + Methanol | cytosol | 3.2.1.21 | 1423788_._3_._peg_._141 or 1423788_._3_._peg_._1571 or 1423788_._3_._peg_._2329 or 1423788_._3_._peg_._2739 or 1423788_._3_._peg_._614 or 1423788_._3_._peg_._904 | -
rxn09979_c: beta-glucosidase | H2O + beta-Methylglucoside <-> D-Glucose + Methanol | cytosol | 3.2.1.21 | 1423788_._3_._peg_._141 or 1423788_._3_._peg_._1571 or 1423788_._3_._peg_._2329 or 1423788_._3_._peg_._2739 or 1423788_._3_._peg_._614 or 1423788_._3_._peg_._904 | -
rxn03462_c: Gal-beta1->3GalNAc-beta1->4Gal-beta1->4Glc-beta1->1'Cer galactohydrolase | H2O + GA1 <-> Galactose + GA2 | cytosol | 3.2.1.23 | 1423788_._3_._peg_._2045 or 1423788_._3_._peg_._2263 or 1423788_._3_._peg_._619 | -
rxn06752_c: rxn06752 | H2O + GM2 <-> Neu5Ac + GA2 | cytosol | 3.2.1.18 | 1423788_._3_._peg_._141 or 1423788_._3_._peg_._1571 or 1423788_._3_._peg_._2329 or 1423788_._3_._peg_._2739 or 1423788_._3_._peg_._614 or 1423788_._3_._peg_._904 | -
rxn06394_c: rxn06394 | Neu5Ac + LacCer <-> H2O + GM3 | cytosol | 3.2.1.18 | 1423788_._3_._peg_._141 or 1423788_._3_._peg_._1571 or 1423788_._3_._peg_._2329 or 1423788_._3_._peg_._2739 or 1423788_._3_._peg_._614 or 1423788_._3_._peg_._904 | -
rxn03467_c: rxn03467 | H2O + GT1b <-> Neu5Ac + GD1b | cytosol | 3.2.1.18 | 1423788_._3_._peg_._141 or 1423788_._3_._peg_._1571 or 1423788_._3_._peg_._2329 or 1423788_._3_._peg_._2739 or 1423788_._3_._peg_._614 or 1423788_._3_._peg_._904 | -
rxn06760_c: rxn06760 | Neu5Ac + GM1 <-> H2O + GD1a | cytosol | 3.2.1.18 | 1423788_._3_._peg_._141 or 1423788_._3_._peg_._1571 or 1423788_._3_._peg_._2329 or 1423788_._3_._peg_._2739 or 1423788_._3_._peg_._614 or 1423788_._3_._peg_._904 | -
rxn03185_c: rxn03185 | CMP-N-acetylneuraminate + GD1a <-> CMP + H+ + GT1b | cytosol | 2.4.99.8 | 1423788_._3_._peg_._1295 | -
rxn06759_c: rxn06759 | CMP-N-acetylneuraminate + GM1 <-> CMP + H+ + GD1b | cytosol | 2.4.99.8 | 1423788_._3_._peg_._1295 | -
rxn05814_c: ATP:nucleoside-phosphate phosphotransferase | ATP + Nucleoside phosphate <-> ADP + NDP | cytosol | 2.7.4.4 | 1423788_._3_._peg_._1291 | -
rxn10317_c: myristoyl-lipoteichoic acid synthesis (n=24), unlinked, D-alanine substituted | 24 ATP + 24 D-Alanine + Myristoyllipoteichoic acid (n=24), linked, unsubstituted -> 24 PPi + 24 AMP + 50 H+ + Myristoyllipoteichoic acid (n=24), linked, D-alanine substituted | cytosol | - | 1423788_._3_._peg_._148 | -
rxn08308_c: CDP-diacylglycerol synthetase (n-C14:1) | CTP + 1,2-ditetradec-7-enoyl-sn-glycerol 3-phosphate <-> PPi + H+ + CDP-1,2-ditetradec-7-enoylglycerol | cytosol | 2.7.7.41 | 1423788_._3_._peg_._1240 | -
rxn09110_c: Phosphatidylglycerol synthase (n-C14:1) | Glycerol-3-phosphate + CDP-1,2-ditetradec-7-enoylglycerol <-> CMP + Phosphatidylglycerophosphate ditetradec-7-enoyl | cytosol | 2.7.8.5 | 1423788_._3_._peg_._2780 | -
rxn05733_c: O3-acetyl-L-serine:thiosulfate 2-amino-2-carboxyethyltransferase (reducing, L-cysteine-forming) | H2S2O3 + O-Acetyl-L-serine + trdrd -> Acetate + H+ + Sulfite + L-Cysteine + trdox | cytosol | 2.5.1.47, 2.5.1.49 | 1423788_._3_._peg_._2697 | -
rxn00265_c: citrate oxaloacetate-lyase (forming acetate from the pro-S carboxymethyl group of citrate) | Citrate <-> Acetate + Oxaloacetate | cytosol | 4.1.3.6 | 1423788_._3_._peg_._2712 or 1423788_._3_._peg_._2713 or 1423788_._3_._peg_._2711 | -
rxn08669_c: Glycerophosphodiester phosphodiesterase (Glycerophosphoglycerol) | H2O + Glycerophosphoglycerol <-> H+ + Glycerol-3-phosphate + Glycerol | cytosol | 3.1.4.46 | 1423788_._3_._peg_._49 or 1423788_._3_._peg_._594 | -
rxn10262_c: isopentadecanoyl-CDPdiacylglycerol:sn-glycerol-3-phosphate 3-phosphatidyltransferase | Glycerol-3-phosphate + CDP-1,2-diisopentadecanoylglycerol <-> CMP + Diisopentadecanoylphosphatidylglycerophosphate | cytosol | 2.7.8.5 | 1423788_._3_._peg_._2780 | -
rxn10263_c: anteisopentadecanoyl-CDPdiacylglycerol:sn-glycerol-3-phosphate 3-phosphatidyltransferase | Glycerol-3-phosphate + CDP-1,2-dianteisopentadecanoylglycerol <-> CMP + Dianteisopentadecanoylphosphatidylglycerophosphate | cytosol | 2.7.8.5 | 1423788_._3_._peg_._2780 | -
rxn09111_c: Phosphatidylglycerol synthase (n-C16:0) | Glycerol-3-phosphate + CDP-1,2-dihexadecanoylglycerol <-> CMP + Phosphatidylglycerophosphate dihexadecanoyl | cytosol | 2.7.8.5 | 1423788_._3_._peg_._2780 | -
rxn09114_c: Phosphatidylglycerol synthase (n-C18:1) | Glycerol-3-phosphate + CDP-1,2-dioctadec-11-enoylglycerol <-> CMP + Phosphatidylglycerophosphate dioctadec-11-enoyl | cytosol | 2.7.8.5 | 1423788_._3_._peg_._2780 | -
rxn08557_c: glycerol-3-phosphate dehydrogenase (menaquinone-8) | Glycerol-3-phosphate + Menaquinone 8 -> Glycerone-phosphate + Menaquinol 8 | cytosol | 1.1.99.5 | 1423788_._3_._peg_._226 | -
rxn09113_c: Phosphatidylglycerol synthase (n-C18:0) | Glycerol-3-phosphate + CDP-1,2-dioctadecanoylglycerol <-> CMP + Phosphatidylglycerophosphate dioctadecanoyl | cytosol | 2.7.8.5 | 1423788_._3_._peg_._2780 | -
rxn10260_c: anteisoheptadecanoyl-CDPdiacylglycerol:sn-glycerol-3-phosphate 3-phosphatidyltransferase | Glycerol-3-phosphate + CDP-1,2-dianteisoheptadecanoylglycerol <-> CMP + Dianteisoheptadecanoylphosphatidylglycerophosphate | cytosol | 2.7.8.5 | 1423788_._3_._peg_._2780 | -
rxn10266_c: anteisoheptadecanoyl-Phosphatidylglycerophosphate phosphohydrolase | H2O + Dianteisoheptadecanoylphosphatidylglycerophosphate -> Phosphate + H+ + Dianteisoheptadecanoylphosphatidylglycerol | cytosol | 3.1.3.27 | - | -
rxn10338_c: anteisoheptadecanoyl-cardiolipin synthase | 2 Dianteisoheptadecanoylphosphatidylglycerol -> Glycerol + Anteisoheptadecanoylcardiolipin (B. subtilis) | cytosol | - | - | -
rxn09109_c: Phosphatidylglycerol synthase (n-C14:0) | Glycerol-3-phosphate + CDP-1,2-ditetradecanoylglycerol <-> CMP + Phosphatidylglycerophosphate ditetradecanoyl | cytosol | 2.7.8.5 | 1423788_._3_._peg_._2780 | -
rxn10259_c: isoheptadecanoyl-CDPdiacylglycerol:sn-glycerol-3-phosphate 3-phosphatidyltransferase | Glycerol-3-phosphate + CDP-1,2-diisoheptadecanoylglycerol <-> CMP + Diisoheptadecanoylphosphatidylglycerophosphate | cytosol | 2.7.8.5 | 1423788_._3_._peg_._2780 | -
rxn10265_c: isoheptadecanoyl-Phosphatidylglycerophosphate phosphohydrolase | H2O + Diisoheptadecanoylphosphatidylglycerophosphate -> Phosphate + H+ + Diisoheptadecanoylphosphatidylglycerol | cytosol | 3.1.3.27 | - | -
rxn10337_c: isoheptadecanoyl-cardiolipin synthase | 2 Diisoheptadecanoylphosphatidylglycerol -> Glycerol + Isoheptadecanoylcardiolipin (B. subtilis) | cytosol | - | - | -
rxn10261_c: isotetradecanoyl-CDPdiacylglycerol:sn-glycerol-3-phosphate 3-phosphatidyltransferase | Glycerol-3-phosphate + CDP-1,2-diisotetradecanoylglycerol <-> CMP + Diisotetradecanoylphosphatidylglycerophosphate | cytosol | 2.7.8.5 | 1423788_._3_._peg_._2780 | -
rxn09108_c: Phosphatidylglycerol synthase (n-C12:0) | Glycerol-3-phosphate + CDP-1,2-didodecanoylglycerol <-> CMP + Phosphatidylglycerophosphate didodecanoyl | cytosol | 2.7.8.5 | 1423788_._3_._peg_._2780 | -
rxn09112_c: Phosphatidylglycerol synthase (n-C16:1) | Glycerol-3-phosphate + CDP-1,2-dihexadec-9-enoylglycerol <-> CMP + Phosphatidylglycerophosphate dihexadec-9-enoyl | cytosol | 2.7.8.5 | 1423788_._3_._peg_._2780 | -
rxn10206_c: anteisoheptadecanoyl-glycerol-3-phosphate O-acyltransferase | Glycerol-3-phosphate + fa12coa -> CoA + 1-anteisoheptadecanoyl-sn-glycerol 3-phosphate | cytosol | 2.3.1.15 | - | -
rxn10215_c: anteisoheptadecanoyl-1-acylglycerol-3-phosphate O-acyltransferase | fa12coa + 1-anteisoheptadecanoyl-sn-glycerol 3-phosphate -> CoA + H+ + 1,2-dianteisoheptadecanoyl-sn-glycerol 3-phosphate | cytosol | 2.3.1.51 | - | -
rxn10221_c: anteisoheptadecanoyl-phosphatidate cytidylyltransferase | CTP + 1,2-dianteisoheptadecanoyl-sn-glycerol 3-phosphate <-> PPi + H+ + CDP-1,2-dianteisoheptadecanoylglycerol | cytosol | 2.7.7.41 | 1423788_._3_._peg_._1240 | -
rxn10227_c: anteisoheptadecanoyl-CDPdiacylglycerol-serine O-phosphatidyltransferase | L-Serine + CDP-1,2-dianteisoheptadecanoylglycerol -> CMP + 2 H+ + Dianteisoheptadecanoylphosphatidylserine | cytosol | 2.7.8.8 | - | -
rxn10233_c: anteisoheptadecanoyl-phosphatidylserine decarboxylase | 2 H+ + Dianteisoheptadecanoylphosphatidylserine -> CO2 + Dianteisoheptadecanoylphosphatidylethanolamine | cytosol | 4.1.1.65 | - | -
rxn10239_c: anteisoheptadecanoyl-phosphatidic acid phosphatase | H2O + 1,2-dianteisoheptadecanoyl-sn-glycerol 3-phosphate -> Phosphate + H+ + 1,2-Dianteisoheptadecanoyl-sn-glycerol | cytosol | 3.1.3.4 | - | -
rxn10284_c: anteisoheptadecanoyl-UDP-glucosyltransferase (monoglucosyl) | UDP-glucose + 1,2-Dianteisoheptadecanoyl-sn-glycerol -> UDP + Monoglucosyl-1,2 dianteisoheptadecanoylglycerol | cytosol | - | - | -
rxn10275_c: anteisoheptadecanoyl-UDP-glucosyltransferase (diglucosyl) | UDP-glucose + Monoglucosyl-1,2 dianteisoheptadecanoylglycerol -> UDP + Diglucosyl-1,2 dianteisoheptadecanoylglycerol | cytosol | - | - | -
rxn10293_c: anteisoheptadecanoyl-lipoteichoic acid synthesis (n=24), linked, unsubstituted | 24 CDPglycerol + Diglucosyl-1,2 dianteisoheptadecanoylglycerol -> 24 CMP + 24 H+ + Anteisoheptadecanoyllipoteichoic acid (n=24), linked, unsubstituted | cytosol | 2.7.8.12 | - | -
rxn10302_c: anteisoheptadecanoyl-lipoteichoic acid synthesis (n=24), linked, glucose substituted | 24 UDP-glucose + Anteisoheptadecanoyllipoteichoic acid (n=24), linked, unsubstituted <-> 24 UDP + Anteisoheptadecanoyllipoteichoic acid (n=24), linked, glucose substituted | cytosol | 2.4.1.52 | 1423788_._3_._peg_._2598 | -
rxn10320_c: anteisoheptadecanoyl-lipoteichoic acid synthesis (n=24), unlinked, D-alanine substituted | 24 ATP + 24 D-Alanine + Anteisoheptadecanoyllipoteichoic acid (n=24), linked, unsubstituted -> 24 PPi + 24 AMP + 48 H+ + Anteisoheptadecanoyllipoteichoic acid (n=24), linked, D-alanine substituted | cytosol | - | 1423788_._3_._peg_._148 | -
rxn10311_c: anteisoheptadecanoyl-lipoteichoic acid synthesis (n=24), linked, N-acetylglucosamine substituted | 24 UDP-N-acetylglucosamine + Anteisoheptadecanoyllipoteichoic acid (n=24), linked, unsubstituted -> 24 UDP + Anteisoheptadecanoyllipoteichoic acid (n=24), linked, N-acetyl-D-glucosamine | cytosol | 2.7.8.- | - | -
rxn08822_c: Lysophospholipase L2 (2-acylglycerophosphotidate, n-C18:0) | 2 H+ + Glycerol-3-phosphate + ocdca -> H2O + 2-octadecanoyl-sn-glycerol 3-phosphate | cytosol | 3.1.1.5 | - | -
rxn09128_c: Phospholipase A1 (phosphatidate, n-C18:0) (periplasm) | H+ + ocdca + 2-octadecanoyl-sn-glycerol 3-phosphate -> H2O + 1,2-dioctadecanoyl-sn-glycerol 3-phosphate | cytosol | 3.1.1.32 | - | -
rxn08311_c: CDP-diacylglycerol synthetase (n-C18:0) | CTP + 1,2-dioctadecanoyl-sn-glycerol 3-phosphate <-> PPi + H+ + CDP-1,2-dioctadecanoylglycerol | cytosol | 2.7.7.41 | 1423788_._3_._peg_._1240 | -
rxn08299_c: diacylglycerol kinase (n-C18:0) | ADP + 1,2-dioctadecanoyl-sn-glycerol 3-phosphate -> ATP + 1,2-Diacyl-sn-glycerol dioctadecanoyl | cytosol | 2.7.1.107 | - | -
rxn10282_c: stearoyl-UDP-glucosyltransferase (monoglucosyl) | UDP-glucose + 1,2-Diacyl-sn-glycerol dioctadecanoyl -> UDP + Monoglucosyl-1,2 distearoylglycerol | cytosol | - | - | -
rxn10273_c: stearoyl-UDP-glucosyltransferase (diglucosyl) | UDP-glucose + Monoglucosyl-1,2 distearoylglycerol -> UDP + Diglucosyl-1,2 distearoylglycerol | cytosol | - | - | -
rxn10291_c: stearoyl-lipoteichoic acid synthesis (n=24), linked, unsubstituted | 24 CDPglycerol + Diglucosyl-1,2 distearoylglycerol -> 24 CMP + 24 H+ + Stearoyllipoteichoic acid (n=24), linked, unsubstituted | cytosol | 2.7.8.12 | - | -
rxn10300_c: stearoyl-lipoteichoic acid synthesis (n=24), linked, glucose substituted | 24 UDP-glucose + Stearoyllipoteichoic acid (n=24), linked, unsubstituted <-> 24 UDP + Stearoyllipoteichoic acid (n=24), linked, glucose substituted | cytosol | 2.4.1.52 | 1423788_._3_._peg_._2598 | -
rxn10318_c: stearoyl-lipoteichoic acid synthesis (n=24), unlinked, D-alanine substituted | 24 ATP + 24 D-Alanine + Stearoyllipoteichoic acid (n=24), linked, unsubstituted -> 24 PPi + 24 AMP + 48 H+ + Stearoyllipoteichoic acid (n=24), linked, D-alanine substituted | cytosol | - | 1423788_._3_._peg_._148 | -
rxn10309_c: stearoyl-lipoteichoic acid synthesis (n=24), linked, N-acetylglucosamine substituted | 24 UDP-N-acetylglucosamine + Stearoyllipoteichoic acid (n=24), linked, unsubstituted -> 24 UDP + Stearoyllipoteichoic acid (n=24), linked, N-acetyl-D-glucosamine | cytosol | 2.7.8.- | - | -
rxn10205_c: isoheptadecanoyl-glycerol-3-phosphate O-acyltransferase | Glycerol-3-phosphate + fa11coa -> CoA + 1-isoheptadecanoyl-sn-glycerol 3-phosphate | cytosol | 2.3.1.15 | - | -
rxn10214_c: isoheptadecanoyl-1-acylglycerol-3-phosphate O-acyltransferase | fa11coa + 1-isoheptadecanoyl-sn-glycerol 3-phosphate -> CoA + H+ + 1,2-diisoheptadecanoyl-sn-glycerol 3-phosphate | cytosol | 2.3.1.51 | - | -
rxn10220_c: isoheptadecanoyl-phosphatidate cytidylyltransferase | CTP + 1,2-diisoheptadecanoyl-sn-glycerol 3-phosphate <-> PPi + H+ + CDP-1,2-diisoheptadecanoylglycerol | cytosol | 2.7.7.41 | 1423788_._3_._peg_._1240 | -
rxn10226_c: isoheptadecanoyl-CDPdiacylglycerol-serine O-phosphatidyltransferase | L-Serine + CDP-1,2-diisoheptadecanoylglycerol -> CMP + 2 H+ + Diisoheptadecanoylphosphatidylserine | cytosol | 2.7.8.8 | - | -
rxn10232_c: isoheptadecanoyl-phosphatidylserine decarboxylase | 2 H+ + Diisoheptadecanoylphosphatidylserine -> CO2 + Diisoheptadecanoylphosphatidylethanolamine | cytosol | 4.1.1.65 | - | -
rxn10253_c: isoheptadecanoyl-Diacylglycerol kinase | ADP + 1,2-diisoheptadecanoyl-sn-glycerol 3-phosphate -> ATP + 1,2-Diisoheptadecanoyl-sn-glycerol | cytosol | 2.7.1.107 | - | -
rxn10283_c: isoheptadecanoyl-UDP-glucosyltransferase (monoglucosyl) | UDP-glucose + 1,2-Diisoheptadecanoyl-sn-glycerol -> UDP + Monoglucosyl-1,2 diisoheptadecanoylglycerol | cytosol | - | - | -
rxn10274_c: isoheptadecanoyl-UDP-glucosyltransferase (diglucosyl) | UDP-glucose + Monoglucosyl-1,2 diisoheptadecanoylglycerol -> UDP + Diglucosyl-1,2 diisoheptadecanoylglycerol | cytosol | - | - | -
rxn10292_c: isoheptadecanoyl-lipoteichoic acid synthesis (n=24), linked, unsubstituted | 24 CDPglycerol + Diglucosyl-1,2 diisoheptadecanoylglycerol -> 24 CMP + 24 H+ + Isoheptadecanoyllipoteichoic acid (n=24), linked, unsubstituted | cytosol | 2.7.8.12 | - | -
rxn10301_c: isoheptadecanoyl-lipoteichoic acid synthesis (n=24), linked, glucose substituted | 24 UDP-glucose + Isoheptadecanoyllipoteichoic acid (n=24), linked, unsubstituted <-> 24 UDP + Isoheptadecanoyllipoteichoic acid (n=24), linked, glucose substituted | cytosol | 2.4.1.52 | 1423788_._3_._peg_._2598 | -
rxn10319_c: isoheptadecanoyl-lipoteichoic acid synthesis (n=24), unlinked, D-alanine substituted | 24 ATP + 24 D-Alanine + Isoheptadecanoyllipoteichoic acid (n=24), linked, unsubstituted -> 24 PPi + 24 AMP + 48 H+ + Isoheptadecanoyllipoteichoic acid (n=24), linked, D-alanine substituted | cytosol | - | 1423788_._3_._peg_._148 | -
rxn10310_c: isoheptadecanoyl-lipoteichoic acid synthesis (n=24), linked, N-acetylglucosamine substituted | 24 UDP-N-acetylglucosamine + Isoheptadecanoyllipoteichoic acid (n=24), linked, unsubstituted -> 24 UDP + Isoheptadecanoyllipoteichoic acid (n=24), linked, N-acetyl-D-glucosamine | cytosol | 2.7.8.- | - | -
rxn08583_c: galactosyltransferase I (LPS core synthesis) | UDP-glucose + glucosyl-inner core oligosaccharide lipid A <-> UDP + galactosyl-glucosyl-inner core oligosaccharide lipid A | cytosol | - | 1423788_._3_._peg_._2552 | -
rxn02687_c: rxn02687 | NAD + (R)-Mandelate <-> NADH + H+ + Benzoylformate | cytosol | 1.1.1.379, 1.2.1.- | 1423788_._3_._peg_._1416 | -
rxn02703_c: ATP:sedoheptulose 1-phosphotransferase | ATP + Volemulose <-> ADP + Sedoheptulose 1-phosphate | cytosol | 2.7.1.3 | 1423788_._3_._peg_._1040 | -
rxn08521_c: reduced-riboflavin:NAD+ oxidoreductase | NADH + 2 H+ + Riboflavin <-> NAD + Reduced riboflavin | cytosol | 1.5.1.30, 1.5.1.41 | 1423788_._3_._peg_._1298 | -
rxn02113_c: 2-Acetolactate carboxy-lyase | H+ + ALCTT -> CO2 + ACTN | cytosol | 4.1.1.5 | 1423788_._3_._peg_._2514 | -
rxn10060_c: NAD kinase (dTTP) | NAD + TTP <-> NADP + H+ + dTDP | cytosol | 2.7.1.23 | 1423788_._3_._peg_._2766 | -
rxn12638_c: methionyl aminopeptidase | H2O + gly-pro-L -> Glycine + L-Proline | cytosol | - | 1423788_._3_._peg_._1870 or 1423788_._3_._peg_._2658 | -
rxn05248_c: FACOAL150(anteiso) | ATP + CoA + fa4 -> PPi + AMP + fa4coa | cytosol | 6.2.1.3 | 1423788_._3_._peg_._2336 or 1423788_._3_._peg_._2345 | -
rxn10222_c: isotetradecanoyl-phosphatidate cytidylyltransferase | CTP + 1,2-diisotetradecanoyl-sn-glycerol 3-phosphate <-> PPi + H+ + CDP-1,2-diisotetradecanoylglycerol | cytosol | 2.7.7.41 | 1423788_._3_._peg_._1240 | -